# Cysteine and methionine metabolism - Helicobacter pylori Sat464
KEGG pathway hpt00270
Organism: Helicobacter pylori Sat464 (Prokaryotes > Bacteria > Campylobacterota > Helicobacter)
Genes are placed on KEGG's reference pathway by orthology. The organism may not use every step.
Class: Metabolism > Amino acid metabolism

[Cysteine biosynthesis, serine => cysteine (module M00021, complete in this genome)]
1) L-Serine <=> O-Acetyl-L-serine. L-Serine + Acetyl-CoA <=> O-Acetyl-L-serine + CoA (R00586, EC 2.3.1.30). Catalysed by serine O-acetyltransferase: HPSAT_05840.
2) O-Acetyl-L-serine + Hydrogen sulfide => L-Cysteine. O-Acetyl-L-serine + Hydrogen sulfide <=> L-Cysteine + Acetate (R00897, EC 2.5.1.47). Catalysed by cysteine synthase: HPSAT_00505.

[Methionine biosynthesis, aspartate => homoserine => methionine (module M00017, partly present)]
1) L-Aspartate => 4-Phospho-L-aspartate. ATP + L-Aspartate <=> ADP + 4-Phospho-L-aspartate (R00480, EC 2.7.2.4). Catalysed by aspartate kinase: HPSAT_05920.
2) 4-Phospho-L-aspartate => L-Aspartate 4-semialdehyde. L-Aspartate 4-semialdehyde + Orthophosphate + NADP+ <=> 4-Phospho-L-aspartate + NADPH + H+ (R02291, EC 1.2.1.11). Catalysed by aspartate-semialdehyde dehydrogenase: HPSAT_05735.
3) L-Aspartate 4-semialdehyde <=> L-Homoserine. L-Homoserine + NAD+ <=> L-Aspartate 4-semialdehyde + NADH + H+ (R01773, EC 1.1.1.3). Catalysed by homoserine dehydrogenase: HPSAT_02655. Alternatively: L-Homoserine + NADP+ <=> L-Aspartate 4-semialdehyde + NADPH + H+ (R01775, EC 1.1.1.3). Catalysed by homoserine dehydrogenase: HPSAT_02655.
4) L-Homoserine <=> O-Succinyl-L-homoserine. Reaction R01777. No gene is listed for this step.
5) O-Succinyl-L-homoserine => L-Cystathionine. Reaction R03260. No gene is listed for this step.
6) From the product of step 3: L-Homoserine => O-Phospho-L-homoserine. ATP + L-Homoserine <=> ADP + O-Phospho-L-homoserine (R01771, EC 2.7.1.39). Catalysed by homoserine kinase: HPSAT_01995.
7) O-Phospho-L-homoserine => L-Cystathionine. Reaction R13363. No gene is listed for this step.
8) L-Cystathionine => L-Homocysteine. L-Cystathionine + H2O <=> L-Homocysteine + Ammonia + Pyruvate (R01286, EC 4.4.1.13). Catalysed by cysteine-S-conjugate beta-lyase: HPSAT_00500.
9) L-Homocysteine => L-Methionine. Reaction R00946 or R04405. No gene is listed for this step.

[Methionine degradation (module M00035, partly present)]
1) L-Methionine => S-Adenosyl-L-methionine. Orthophosphate + Diphosphate + S-Adenosyl-L-methionine <=> ATP + L-Methionine + H2O (R00177, EC 2.5.1.6). Catalysed by S-adenosylmethionine synthetase: HPSAT_00970.
2) S-Adenosyl-L-methionine => S-Adenosyl-L-homocysteine. S-Adenosyl-L-methionine + DNA cytosine <=> S-Adenosyl-L-homocysteine + 5-Methylcytosine in DNA (R04858, EC 2.1.1.37). Catalysed by DNA (cytosine-5)-methyltransferase 1: HPSAT_00250, HPSAT_01770, HPSAT_02310, HPSAT_02475, HPSAT_05370.
3) S-Adenosyl-L-homocysteine => L-Homocysteine. Reaction R00192. No gene is listed for this step.
4) L-Serine + L-Homocysteine => L-Cystathionine. Reaction R01290. No gene is listed for this step.

[Further reactions]
S-Adenosylmethioninamine => 5'-Methylthioadenosine. S-Adenosylmethioninamine + Putrescine <=> 5'-Methylthioadenosine + Spermidine (R01920, EC 2.5.1.16). Catalysed by spermidine synthase: speE (HPSAT_02600).
5'-Methylthioadenosine => 5-Methylthio-D-ribose. 5'-Methylthioadenosine + H2O <=> Adenine + 5-Methylthio-D-ribose (R01401, EC 3.2.2.9). Catalysed by adenosylhomocysteine/aminodeoxyfutalosine nucleosidase: HPSAT_00410.
S-Adenosyl-L-homocysteine => S-Ribosyl-L-homocysteine. S-Adenosyl-L-homocysteine + H2O <=> S-Ribosyl-L-homocysteine + Adenine (R00194, EC 3.2.2.9). Catalysed by adenosylhomocysteine/aminodeoxyfutalosine nucleosidase: HPSAT_00410.
S-Ribosyl-L-homocysteine => L-Homocysteine. S-Ribosyl-L-homocysteine <=> (S)-4,5-Dihydroxypentane-2,3-dione + L-Homocysteine (R01291, EC 4.4.1.21). Catalysed by S-ribosylhomocysteine lyase: HPSAT_00495.
2-Oxobutanoate <=> (S)-2-Aminobutanoate. (S)-2-Aminobutanoate + 2-Oxoglutarate <=> 2-Oxobutanoate + L-Glutamate (R10991, EC 2.6.1.42). Catalysed by branched-chain amino acid aminotransferase: HPSAT_07060.
L-Cysteine <=> Pyruvate. L-Cysteine + H2O <=> Hydrogen sulfide + Pyruvate + Ammonia (R00782, EC 4.4.1.13). Catalysed by cysteine-S-conjugate beta-lyase: HPSAT_00500.
3-Sulfino-L-alanine => 3-Sulfinylpyruvate. 3-Sulfino-L-alanine + 2-Oxoglutarate <=> 3-Sulfinylpyruvate + L-Glutamate (R02619, EC 2.6.1.1). Catalysed by aspartate aminotransferase: HPSAT_03430.
L-Cysteine <=> Mercaptopyruvate. L-Cysteine + 2-Oxoglutarate <=> Mercaptopyruvate + Glutamate (R00896, EC 2.6.1.1). Catalysed by aspartate aminotransferase: HPSAT_03430.
L-Cysteate <=> 3-Sulfopyruvate. L-Cysteate + 2-Oxoglutarate <=> 3-Sulfopyruvate + L-Glutamate (R02433, EC 2.6.1.1). Catalysed by aspartate aminotransferase: HPSAT_03430.
L-Cystine => Thiocysteine. L-Cystine + H2O <=> Pyruvate + Ammonia + Thiocysteine (R02408, EC 4.4.1.13). Catalysed by cysteine-S-conjugate beta-lyase: HPSAT_00500.
L-Serine => Dehydroalanine. L-Serine <=> Dehydroalanine + H2O (R00590, EC 4.3.1.17). Catalysed by L-serine dehydratase: HPSAT_00620.
3-Phosphonooxypyruvate <=> 3-Phospho-D-glycerate. 3-Phospho-D-glycerate + NAD+ <=> 3-Phosphonooxypyruvate + NADH + H+ (R01513, EC 1.1.1.95). Catalysed by D-3-phosphoglycerate dehydrogenase / 2-oxoglutarate reductase: HPSAT_05030.
O-Phospho-L-serine => L-Cysteine. O-Phospho-L-serine + Hydrogen sulfide <=> L-Cysteine + Orthophosphate (R07274, EC 2.5.1.47). Catalysed by cysteine synthase: HPSAT_00505.

[Modules complete in this genome]
Cysteine biosynthesis, serine => cysteine (M00021)
